KBase model GCF_000328705.1: Inositol phosphate metabolism
Organism: Saccharothrix espanaensis DSM 44229
3 reactions and 4 genes.
The model file names no subsystems; reactions are grouped by the subsystem or pathway that their identifiers have in BiGG, VMH, KEGG or MetaCyc, so a group may be only a fragment of its pathway.

reaction | equation | compartment | EC | gene rule | PMID
rxn00881_c0: 1D-myo-Inositol 1-phosphate phosphohydrolase | H2O + Inositol 1-phosphate → Phosphate + L-Inositol | cytosol | 3.1.3.25 | BN6_RS08805 and BN6_RS17820 and BN6_RS38900 | -
rxn00609_c0: myo-Inositol-1-phosphate synthase | Inositol 1-phosphate ⇌ D-glucose-6-phosphate | cytosol | - | BN6_RS40935 | -
rxn00882_c0: 1D-myo-Inositol 4-phosphate phosphohydrolase | H2O + Inositol 4-phosphate → Phosphate + L-Inositol | cytosol | 3.1.3.25 | BN6_RS08805 and BN6_RS17820 and BN6_RS38900 | -

Genes: BN6_RS08805, BN6_RS17820, BN6_RS38900, BN6_RS40935